Path2Models BMID000000140300: Glutathione metabolism
Organism: Streptococcus pneumoniae (strain 670-6B)
11 reactions and 11 genes.
The model assigns no subsystems; reactions are grouped by the KEGG pathway of their KEGG reaction, so a group may be only a fragment of its pathway. Arrows are two-way because the pipeline did not curate directions.

- CO(2) + D-ribulose 5-phosphate(2-) + NADPH <=> 6-phosphonatooxy-D-gluconate + NADP(+) in the intracellular. 6-phospho-D-gluconate:NADP+ 2-oxidoreductase (decarboxylating) (EC 1.1.1.-, 1.1.1.44), encoded by SP670_0443 or MetaCyc_GHX7_445_MONOMER.
- H(+) + 6-O-phosphono-D-glucono-1,5-lactone + NADPH <=> NADP(+) + beta-D-glucose 6-phosphate(2-) in the intracellular. D-glucose-6-phosphate:NADP+ 1-oxidoreductase (EC 1.1.1.49), encoded by SP670_1036 or MetaCyc_GHX7_1033_MONOMER.
- H(+) + glutathione disulfide(2-) + NADPH <=> NADP(+) + 2 glutathione in the intracellular. glutathione:NADP+ oxidoreductase (EC 1.6.4.2, 1.8.1.7), encoded by SP670_1541 or MetaCyc_GHX7_1536_MONOMER.
- hydrogen peroxide + 2 glutathione <=> glutathione disulfide(2-) + 2 H2O in the intracellular. glutathione:hydrogen-peroxide oxidoreductase (EC 1.11.1.9), encoded by SP670_0381.
- H(+) + glutathione + ADP + phosphate <=> glycine + ATP + L-gamma-glutamyl-L-cysteinate(1-) in the intracellular. gamma-L-glutamyl-L-cysteine:glycine ligase (ADP-forming) (EC 6.3.2.3), encoded by MetaCyc_GHX7_375_MONOMER.
- H(+) + L-gamma-glutamyl-L-cysteinate(1-) + ADP + phosphate <=> ATP + L-cysteine zwitterion + L-glutamate in the intracellular. L-glutamate:L-cysteine gamma-ligase (ADP-forming) (EC 6.3.2.2), no gene assigned.
- H2O + L-cysteinylglycine <=> glycine + L-cysteine zwitterion in the intracellular. L-cysteinylglycine dipeptidase (EC 3.4.11.1, 3.4.11.2, 3.4.11.23, 3.4.13.-, 3.4.13.18, 3.4.13.3), encoded by SP670_1526.
- H2O + R-S-Cysteinylglycine <=> S-alkyl-L-cysteine + glycine in the intracellular. R04951 (EC 3.4.11.1, 3.4.11.2, 3.4.11.23, 3.4.13.-), encoded by SP670_1526.
- H(+) + 5'-S-methyl-5'-thioadenosine + spermine(4+) <=> spermidine(3+) + S-adenosylmethioninaminium in the intracellular. S-adenosylmethioninamine:spermidine 3-aminopropyltransferase (EC 2.5.1.16, 2.5.1.22), encoded by SP670_1401 or MetaCyc_GHX7_1395_MONOMER.
- H(+) + spermidine(3+) + 5'-S-methyl-5'-thioadenosine <=> putrescine + S-adenosylmethioninaminium in the intracellular. S-adenosylmethioninamine:putrescine 3-aminopropyltransferase (EC 2.5.1.16), encoded by SP670_1401 or MetaCyc_GHX7_1395_MONOMER.
- H(+) + 5'-S-methyl-5'-thioadenosine + aminopropylcadaverine <=> S-adenosylmethioninaminium + cadaverine in the intracellular. S-adenosylmethioninamine:cadaverine 3-aminopropyltransferase (EC 2.5.1.16), encoded by SP670_1401.

Genes: SP670_0443, MetaCyc_GHX7_445_MONOMER, SP670_1036, MetaCyc_GHX7_1033_MONOMER, SP670_1401, MetaCyc_GHX7_1395_MONOMER, SP670_1526, SP670_0381, SP670_1541, MetaCyc_GHX7_1536_MONOMER, MetaCyc_GHX7_375_MONOMER